# De Novo Triacylglycerol Biosynthesis TG(24:0/22:2(13Z,16Z)/20:3(5Z,8Z,11Z)) (SMP0020456, PW021331)

Organism: Homo sapiens
Category: Metabolic

## Description
A triglyceride (TG, triacylglycerol, TAG, or triacylglyceride) is an ester derived from glycerol and three fatty acids. Triglycerides are the main constituents of body fat in humans and other animals, as well as vegetable fat. They are also present in the blood to enable the bidirectional transference of adipose fat and blood glucose from the liver, and are a major component of human skin oils. (Wikipedia) De novo biosynthesis of triglycerides is also known as the phosphatidic acid pathway, and it is mainly associated with the liver and adipose tissue. All membrane-localized enzymes are coloured dark green in the image. First, dihydroxyacetone phosphate (or glycerone phosphate) from glycolysis is used by the cytosolic enzyme glycerol-3-phosphate dehydrogenase [NAD(+)] to synthesize sn-glycerol 3-phosphate. Second, the mitochondrial outer membrane enzyme glycerol-3-phosphate acyltransferase esterifies an acyl-group to the sn-1 position of sn-glycerol 3-phosphate to form 1-acyl-sn-glycerol 3-phosphate (lysophosphatidic acid or LPA). The next three steps are localized to the endoplasmic reticulum membrane. The enzyme 1-acyl-sn-glycerol-3-phosphate acyltransferase converts LPA into phosphatidic acid (1,2-diacyl-sn-glycerol 3-phosphate) by esterifying an acyl-group to the sn-2 position of the glycerol backbone. Next, magnesium-dependent phosphatidate phosphatase catalyzes the conversion of phosphatidic acid into diacylglycerol. Last, the enzyme diacylglycerol O-acyltransferase synthesizes triacylglycerol from diacylglycerol and a fatty acyl-CoA.

## Steps
1. NADH + Dihydroxyacetone phosphate + Hydrogen Ion => NAD + Glycerol 3-phosphate; enzyme: Glycerol-3-phosphate dehydrogenase [NAD(+)], cytoplasmic (GPD1)
2. Tetracosanoyl-CoA + Glycerol 3-phosphate => Coenzyme A + LPA(24:0/0:0); enzyme: Glycerol-3-phosphate acyltransferase 1, mitochondrial (GPAM)
3. LPA(24:0/0:0) + Docosadienoyl-CoA => Coenzyme A + PA(24:0/22:2(13Z,16Z)); enzyme: 1-acyl-sn-glycerol-3-phosphate acyltransferase alpha (AGPAT1)
4. Water + PA(24:0/22:2(13Z,16Z)) => DG(24:0/22:2(13Z,16Z)/0:0) + Phosphate; enzyme: Phosphatidate phosphatase LPIN1 (LPIN1)
5. Meadoyl-CoA + DG(24:0/22:2(13Z,16Z)/0:0) => Coenzyme A + TG(24:0/22:2(13Z,16Z)/20:3(5Z,8Z,11Z)); enzyme: Diacylglycerol O-acyltransferase 1 (DGAT1)

## Linked pathways
Glycolysis via Dihydroxyacetone phosphate

## Proteins
Glycerol-3-phosphate acyltransferase 1, mitochondrial (GPAM, Q9HCL2); Glycerol-3-phosphate dehydrogenase [NAD(+)], cytoplasmic (GPD1, P21695); 1-acyl-sn-glycerol-3-phosphate acyltransferase alpha (AGPAT1, Q99943); Diacylglycerol O-acyltransferase 1 (DGAT1, O75907); Phosphatidate phosphatase LPIN1 (LPIN1, Q14693)

## Metabolites
Coenzyme A; DG(24:0/22:2(13Z,16Z)/0:0); Dihydroxyacetone phosphate; Docosadienoyl-CoA; Glycerol 3-phosphate; Hydrogen Ion; LPA(24:0/0:0); Meadoyl-CoA; NAD; NADH; PA(24:0/22:2(13Z,16Z)); Phosphate; TG(24:0/22:2(13Z,16Z)/20:3(5Z,8Z,11Z)); Tetracosanoyl-CoA; Water

## References
PMID 18238778, PMID 21873652, PMID 16214399, PMID 8944226, PMID 24549054, PMID 7772607, PMID 14702039, PMID 17974005